One subsystem of Path2Models BMID000000140681, a genome-scale metabolic model of Bacillus cereus (strain 03BB102): 58 reactions and 100 genes.
The model assigns no subsystems; reactions are grouped by the KEGG pathway of their KEGG reaction, so a group may be only a fragment of its pathway. Arrows are two-way because the pipeline did not curate directions.

- H(+) + L-glutamine zwitterion + ADP + phosphate <=> NH4(+) + ATP + L-glutamate in the intracellular. L-Glutamate:ammonia ligase (ADP-forming) (EC 6.3.1.2), encoded by BCA_3794 or BCA_0519 or MetaCyc_GH22_3740_MONOMER. KEGG R00253.
- H2O + NAD(+) + L-glutamate <=> H(+) + NADH(2-) + NH4(+) + 2-oxoglutarate in the intracellular. L-glutamate:NAD+ oxidoreductase (deaminating) (EC 1.4.1.2, 1.4.1.3, 1.4.1.4), encoded by BCA_1550 or BCA_0549 or BCA_1604 or MetaCyc_GH22_1512_MONOMER. KEGG R00243.
- 2-oxoglutarate + N(2)-acetyl-L-ornithine zwitterion <=> 2-acetamido-5-oxopentanoate + L-glutamate in the intracellular. N2-Acetyl-L-ornithine:2-oxoglutarate aminotransferase (EC 2.6.1.11), encoded by BCA_3094 or BCA_4242 or MetaCyc_GH22_4178_MONOMER. KEGG R02283.
- H(+) + N-acetyl-L-gamma-glutamyl phosphate(3-) + NADPH <=> 2-acetamido-5-oxopentanoate + NADP(+) + phosphate in the intracellular. N-acetyl-L-glutamate-5-semialdehyde:NADP+ 5-oxidoreductase (phosphrylating) (EC 1.2.1.38), encoded by BCA_4245 or MetaCyc_GH22_4181_MONOMER. KEGG R03443.
- 2 H2O + (S)-1-pyrroline-5-carboxylate + NADP(+) <=> H(+) + NADPH + L-glutamate in the intracellular. (S)-1-pyrroline-5-carboxylate:NADP+ oxidoreductase (EC 1.5.1.12), encoded by BCA_0382 or MetaCyc_GH22_363_MONOMER. KEGG R00708.
- H2O + L-glutamine zwitterion <=> NH4(+) + L-glutamate in the intracellular. L-Glutamine amidohydrolase (EC 1.4.1.13, 1.4.7.1, 3.5.1.2, 3.5.1.38, 4.3.3.6, 6.3.5.4, 6.3.5.5), encoded by BCA_0519 or BCA_3794 or MetaCyc_GH22_15_MONOMER or MetaCyc_GH22_525_MONOMER or MetaCyc_GH22_3932_MONOMER or MetaCyc_GH22_495_MONOMER or MetaCyc_GH22_1164_MONOMER or MetaCyc_GH22_1723_MONOMER or MetaCyc_GH22_2291_MONOMER or MetaCyc_GH22_3931_MONOMER. KEGG R00256.
- 2 H2O + (S)-1-pyrroline-5-carboxylate + NAD(+) <=> H(+) + NADH(2-) + L-glutamate in the intracellular. (S)-1-pyrroline-5-carboxylate:NAD+ oxidoreductase (EC 1.5.1.-, 1.5.1.12), encoded by BCA_0382. KEGG R00707.
- H(+) + CoA + N-acetyl-L-glutamate(2-) <=> acetyl-CoA(4-) + L-glutamate in the intracellular. acetyl-CoA:L-glutamate N-acetyltransferase (EC 2.1.4.1, 2.3.1.1), encoded by BCA_0894 or BCA_4244 or MetaCyc_GH22_4180_MONOMER. KEGG R00259.
- H(+) + N-acetylputrescinium + CoA <=> putrescine + acetyl-CoA(4-) in the intracellular. acetyl-CoA:putrescine N-acetyltransferase (EC 2.3.1.57), encoded by BCA_2103 or BCA_2764 or BCA_5227 or MetaCyc_GH22_2060_MONOMER or MetaCyc_GH22_5155_MONOMER. KEGG R01154.
- H(+) + spermidine(3+) + 5'-S-methyl-5'-thioadenosine <=> putrescine + S-adenosylmethioninaminium in the intracellular. S-adenosylmethioninamine:putrescine 3-aminopropyltransferase (EC 2.5.1.16), encoded by BCA_5341 or BCA_5520 or MetaCyc_GH22_5268_MONOMER or MetaCyc_GH22_5446_MONOMER. KEGG R01920.
- H(+) + S-adenosyl-L-methionine <=> CO(2) + S-adenosylmethioninaminium in the intracellular. S-adenosyl-L-methionine carboxy-lyase [(5-deoxy-5-adenosyl)(3-aminopropyl)methylsulfonium-forming] (EC 4.1.1.50), encoded by BCA_4691 or BCA_5342 or MetaCyc_GH22_4624_MONOMER or MetaCyc_GH22_5269_MONOMER. KEGG R00178.
- H(+) + 5'-S-methyl-5'-thioadenosine + spermine(4+) <=> spermidine(3+) + S-adenosylmethioninaminium in the intracellular. S-adenosylmethioninamine:spermidine 3-aminopropyltransferase (EC 2.5.1.16, 2.5.1.22), encoded by BCA_5341 or BCA_5520. KEGG R02869.
- CO(2) + succinate(2-) + trans-4-hydroxy-L-proline zwitterion <=> L-proline + 2-oxoglutarate + dioxygen in the intracellular. L-Proline,2-oxoglutarate:oxygen oxidoreductase (4-hydroxylating) (EC 1.14.11.-, 1.14.11.2, 1.14.11.29), encoded by BCA_4345. KEGG R01252.
- L-ornithinium(1+) + 2-oxoglutarate <=> L-glutamic 5-semialdehyde zwitterion + L-glutamate in the intracellular. L-Ornithine:2-oxo-acid aminotransferase (EC 2.6.1.13), encoded by BCA_1193. KEGG R00667.
- H2O + L-glutamic 5-semialdehyde zwitterion + NAD(+) <=> 2 H(+) + NADH(2-) + L-glutamate in the intracellular. L-Glutamate 5-semialdehyde:NAD+ oxidoreductase (EC 1.5.1.12), encoded by BCA_0382. KEGG R00245.
- L-ornithinium(1+) + N-acetyl-L-glutamate(2-) <=> N(2)-acetyl-L-ornithine zwitterion + L-glutamate in the intracellular. N2-Acetyl-L-ornithine:L-glutamate N-acetyltransferase (EC 2.3.1.35), encoded by BCA_4244 or BCA_0514 or BCA_2378 or MetaCyc_GH22_4180_MONOMER. KEGG R02282.
- H2O + N(2)-acetyl-L-ornithine zwitterion <=> L-ornithinium(1+) + acetate in the intracellular. N2-Acetyl-L-ornithine amidohydrolase (EC 3.5.1.14, 3.5.1.16), encoded by BCA_0514 or BCA_2378 or BCA_4244 or MetaCyc_GH22_490_MONOMER or MetaCyc_GH22_2335_MONOMER. KEGG R00669.
- H(+) + L-citrulline zwitterion + phosphate <=> L-ornithinium(1+) + carbamoyl phosphate(2-) in the intracellular. Carbamoyl-phosphate:L-ornithine carbamoyltransferase (EC 2.1.3.3), encoded by BCA_4241 or MetaCyc_GH22_4177_MONOMER. KEGG R01398.
- H2O + L-argininium(1+) <=> L-ornithinium(1+) + urea in the intracellular. L-Arginine amidinohydrolase (EC 3.5.3.1), encoded by BCA_0196 or MetaCyc_GH22_189_MONOMER. KEGG R00551.
- L-ornithinium(1+) <=> L-proline + NH4(+) in the intracellular. L-ornithine ammonia-lyase (cyclizing; L-proline-forming) (EC 4.3.1.12), encoded by BCA_0953 or MetaCyc_GH22_921_MONOMER. KEGG R00671.
- H2O + 4-guanidiniumylbutanamide(1+) <=> 4-guanidinobutanoic acid zwitterion + NH4(+) in the intracellular. 4-Guanidinobutanamide amidohydrolase (EC 3.5.1.4), encoded by BCA_1987 or BCA_2142 or BCA_2685 or MetaCyc_GH22_1944_MONOMER or MetaCyc_GH22_2099_MONOMER. KEGG R03180.
- H(+) + NH4(+) + 4-acetamidobutanal + hydrogen peroxide <=> H(+) + N-acetylputrescinium + H2O + dioxygen in the intracellular. N-Acetylputrescine:oxygen oxidoreductase(deaminating)(flavin-containing) (EC 1.4.3.4), encoded by BCA_1990 or BCA_2099 or MetaCyc_GH22_1947_MONOMER or MetaCyc_GH22_2056_MONOMER. KEGG R04025.
- putrescine + acetate <=> N-acetylputrescinium + H2O in the intracellular. N-Acetylputrescine acetylhydrolase (EC 3.5.1.62), encoded by BCA_2103 or BCA_2764 or BCA_5227. KEGG R01156.
- H(+) + dioxygen + NADPH + L-argininium(1+) <=> H(+) + N(omega)-hydroxyarginine + H2O + NADP(+) in the intracellular. L-Arginine,NADPH:oxygen oxidoreductase (N-(omega)-hydroxyarginine-forming) (EC 1.14.13.165, 1.14.13.39), encoded by BCA_5597. KEGG R00558.
- 2 H(+) + (S)-1-pyrroline-5-carboxylate + NADPH <=> L-proline + NADP(+) in the intracellular. L-Proline:NADP+ 5-oxidoreductase (EC 1.5.1.2), encoded by BCA_0243 or BCA_3065 or BCA_4249 or BCA_5157 or MetaCyc_GH22_233_MONOMER or MetaCyc_GH22_3019_MONOMER or MetaCyc_GH22_4185_MONOMER. KEGG R01251.
- H(+) + H(+) + NADPH + 1-pyrroline-3-hydroxy-5-carboxylate <=> NADP(+) + trans-4-hydroxy-L-proline zwitterion in the intracellular. trans-4-Hydroxy-L-proline:NADP+ 5-oxidoreductase (EC 1.5.1.12, 1.5.1.2), encoded by BCA_0243 or BCA_3065 or BCA_4249. KEGG R03293.
- H(+) + H(+) + NADH(2-) + 1-pyrroline-3-hydroxy-5-carboxylate <=> NAD(+) + trans-4-hydroxy-L-proline zwitterion in the intracellular. trans-4-Hydroxy-L-proline:NAD+ 5-oxidoreductase (EC 1.5.1.12, 1.5.1.2), encoded by BCA_0243 or BCA_3065 or BCA_4249. KEGG R03291.
- H(+) + FADH2 + 1-pyrroline-3-hydroxy-5-carboxylate <=> trans-4-hydroxy-L-proline zwitterion + FAD in the intracellular. trans-4-Hydroxy-L-proline:(acceptor) oxidoreductase (EC 1.5.-.-, 1.5.1.12, 1.5.99.8), encoded by BCA_0243 or BCA_3065 or BCA_4249. KEGG R03295.
- H(+) + H(+) + NADH(2-) + (S)-1-pyrroline-5-carboxylate <=> L-proline + NAD(+) in the intracellular. L-Proline:NAD+ 5-oxidoreductase (EC 1.5.1.2, 1.5.99.8), encoded by BCA_0243 or BCA_3065 or BCA_4249 or BCA_5157. KEGG R01248.
- 2 H2O + NAD(+) + 1-pyrroline-3-hydroxy-5-carboxylate <=> H(+) + NADH(2-) + 4-hydroxy-L-glutamate(1-) in the intracellular. L-1-Pyrroline-3-hydroxy-5-carboxylate:NAD+ oxidoreductase (EC 1.5.1.-, 1.5.1.12), encoded by BCA_0382 or MetaCyc_GH22_363_MONOMER. KEGG R04444.
- 2 H2O + NADP(+) + 1-pyrroline-3-hydroxy-5-carboxylate <=> H(+) + 4-hydroxy-L-glutamate(1-) + NADPH in the intracellular. L-1-Pyrroline-3-hydroxy-5-carboxylate:NADP+ oxidoreductase (EC 1.5.1.12), encoded by BCA_0382. KEGG R04445.
- H2O + L-4-hydroxyglutamate semialdehyde + NAD(+) <=> 2 H(+) + NADH(2-) + 4-hydroxy-L-glutamate(1-) in the intracellular. L-erythro-4-Hydroxyglutamate:NAD+ oxidoreductase (EC 1.5.1.12, 1.5.99.8), encoded by BCA_0382 or BCA_5157. KEGG R05051.
- 2-oxoglutarate + 4-hydroxy-L-glutamate(1-) <=> L-glutamate + D-4-hydroxy-2-oxoglutarate in the intracellular. L-erythro-4-hydroxyglutamate:2-oxoglutarate aminotransferase (EC 2.6.1.1, 2.6.1.23), encoded by BCA_1604 or BCA_2339 or BCA_5371. KEGG R05052.
- 4-hydroxy-L-glutamate(1-) + oxaloacetate <=> D-4-hydroxy-2-oxoglutarate + D-aspartate(1-) in the intracellular. D-Aspartate:2-oxoglutarate aminotransferase (EC 2.6.1.21), encoded by BCA_2339 or BCA_5371 or BCA_1604. KEGG R05053.
- ATP + L-glutamate <=> L-gamma-glutamyl phosphate(2-) + ADP in the intracellular. ATP:L-glutamate 5-phosphotransferase (EC 2.7.2.11), encoded by BCA_3064 or MetaCyc_GH22_3018_MONOMER. KEGG R00239.
- H(+) + L-gamma-glutamyl phosphate(2-) + NADPH <=> L-glutamic 5-semialdehyde zwitterion + NADP(+) + phosphate in the intracellular. L-glutamate-5-semialdehyde:NADP+ 5-oxidoreductase (phosphorylating) (EC 1.2.1.41), encoded by BCA_3063 or MetaCyc_GH22_3017_MONOMER. KEGG R03313.
- H(+) + H2O + (S)-1-pyrroline-5-carboxylate <=> L-glutamic 5-semialdehyde zwitterion in the intracellular. R03314, no gene assigned. KEGG R03314.
- H(+) + 2 H2O + 2 L-citrulline zwitterion + 2 nitric oxide + NADP(+) <=> 2 H(+) + 2 N(omega)-hydroxyarginine + 2 dioxygen + NADPH in the intracellular. N-(omega)-Hydroxyarginine,NADPH:oxygen oxidoreductase (nitric-oxide-forming) (EC 1.14.13.165, 1.14.13.39), encoded by BCA_5597. KEGG R00111.
- 4 H2O + 2 L-citrulline zwitterion + 2 nitric oxide + 3 NADP(+) <=> H(+) + 4 dioxygen + 3 NADPH + 2 L-argininium(1+) in the intracellular. L-Arginine,NADPH:oxygen oxidoreductase (nitric-oxide-forming) (EC 1.14.13.165, 1.14.13.39), encoded by BCA_5597. KEGG R00557.
- L-argininium(1+) + fumarate(2-) <=> (N(omega)-L-arginino)succinate(1-) in the intracellular. 2-(Nomega-L-arginino)succinate arginine-lyase (fumarate-forming) (EC 4.3.2.1), encoded by BCA_3643 or BCA_4745 or MetaCyc_GH22_3593_MONOMER or MetaCyc_GH22_4677_MONOMER. KEGG R01086.
- H(+) + diphosphate(3-) + AMP + (N(omega)-L-arginino)succinate(1-) <=> L-citrulline zwitterion + ATP + L-aspartate(1-) in the intracellular. L-Citrulline:L-aspartate ligase (AMP-forming) (EC 6.3.4.5), encoded by BCA_4746 or MetaCyc_GH22_4678_MONOMER. KEGG R01954.
- H2O + N-acetyl-L-citrullinate <=> L-citrulline zwitterion + acetate in the intracellular. N-acetyl-L-citrulline amidohydrolase (EC 3.5.1.16, 3.5.1.-), encoded by BCA_0514 or BCA_2378 or MetaCyc_GH22_490_MONOMER or MetaCyc_GH22_2335_MONOMER. KEGG R09107.
- H2O + L-argininium(1+) <=> NH4(+) + L-citrulline zwitterion in the intracellular. L-Arginine iminohydrolase (EC 3.5.3.15, 3.5.3.6), encoded by BCA_5597. KEGG R00552.
- H2O + NADP(+) + L-glutamate <=> H(+) + NH4(+) + 2-oxoglutarate + NADPH in the intracellular. L-Glutamate:NADP+ oxidoreductase (deaminating) (EC 1.4.1.13, 1.4.1.2, 1.4.1.3, 1.4.1.4), encoded by BCA_0549 or BCA_1550 or BCA_1604 or MetaCyc_GH22_525_MONOMER. KEGG R00248.
- N(2)-succinyl-L-ornithinate(1-) + 2-oxoglutarate <=> N-succinyl-L-glutamic 5-semialdehyde(2-) + L-glutamate in the intracellular. N2-succinyl-L-ornithine:2-oxoglutarate 5-aminotransferase (EC 2.6.1.81), encoded by MetaCyc_GH22_3048_MONOMER. KEGG R04217.
- 2 H(+) + NADH(2-) + N-(3-carboxylatopropanoyl)-L-glutamate(3-) <=> N-succinyl-L-glutamic 5-semialdehyde(2-) + H2O + NAD(+) in the intracellular. N-succinyl-L-glutamate 5-semialdehyde:NAD+ oxidoreductase (EC 1.2.1.71), encoded by MetaCyc_GH22_2327_MONOMER. KEGG R05049.
- H2O + 4-ammoniobutanal + NAD(+) <=> 2 H(+) + NADH(2-) + 4-aminobutanoate in the intracellular. 4-aminobutanal:NAD+ 1-oxidoreductase (EC 1.2.1.-, 1.2.1.19, 1.2.1.3), encoded by BCA_1336 or BCA_2912 or BCA_3648. KEGG R02549.
- H2O + 4-ammoniobutanal + NADP(+) <=> 2 H(+) + 4-aminobutanoate + NADPH in the intracellular. 4-Aminobutyraldehyde:NAD+ oxidoreductase (EC 1.2.1.3), encoded by BCA_1336 or BCA_2912 or BCA_3648. KEGG R01986.
- 2 H(+) + NADH(2-) + 4-acetamidobutanoate <=> 4-acetamidobutanal + H2O + NAD(+) in the intracellular. N4-Acetylaminobutanal:NAD+ oxidoreductase (EC 1.2.1.3), encoded by BCA_1336 or BCA_2912 or BCA_3648 or MetaCyc_GH22_1304_MONOMER or MetaCyc_GH22_2327_MONOMER or MetaCyc_GH22_2866_MONOMER or MetaCyc_GH22_3598_MONOMER. KEGG R05050.
- 3 H(+) + urea-1-carboxylate + H2O <=> 2 CO(2) + 2 NH4(+) in the intracellular. urea-1-carboxylate amidohydrolase (EC 3.5.1.54), no gene assigned. KEGG R00005.
- H(+) + L-argininium(1+) <=> CO(2) + agmatinium(2+) in the intracellular. L-arginine carboxy-lyase (agmatine-forming) (EC 4.1.1.19), encoded by MetaCyc_GH22_4007_MONOMER. KEGG R00566.
- H2O + agmatinium(2+) <=> urea + putrescine in the intracellular. Agmatine amidinohydrolase (EC 3.5.3.11), encoded by BCA_5519 or MetaCyc_GH22_5445_MONOMER. KEGG R01157.
- 2 H(+) + carbamoyl phosphate(2-) + ADP <=> CO(2) + NH4(+) + ATP in the intracellular. ATP:carbamate phosphotransferase (EC 2.7.2.2), no gene assigned. KEGG R00150.
- 3 H(+) + carbamoyl phosphate(2-) + 2 ADP + phosphate <=> CO(2) + NH4(+) + H2O + 2 ATP in the intracellular. Carbon-dioxide:ammonia ligase (ADP-forming,carbamate-phosphorylating) (EC 6.3.4.16), encoded by MetaCyc_GH22_3932_MONOMER. KEGG R00149.
- H(+) + AH2 + (S)-1-pyrroline-5-carboxylate <=> L-proline + an oxidized electron acceptor in the intracellular. L-proline:(acceptor) oxidoreductase (EC 1.5.99.8), encoded by BCA_5157 or BCA_0243 or BCA_3065 or BCA_4249 or MetaCyc_GH22_5085_MONOMER. KEGG R01253.
- H2O + a peptide <=> L-proline + a peptide in the intracellular. R00135 (EC 3.4.11.5), encoded by BCA_1946 or BCA_2301 or BCA_4784. KEGG R00135.
- D-proline zwitterion <=> L-proline in the intracellular. proline racemase (EC 5.1.1.4), encoded by BCA_0952 or BCA_2915 or MetaCyc_GH22_920_MONOMER or MetaCyc_GH22_2869_MONOMER. KEGG R01255.
- ATP + N-acetyl-L-glutamate(2-) <=> N-acetyl-L-gamma-glutamyl phosphate(3-) + ADP in the intracellular. ATP:N-acetyl-L-glutamate 5-phosphotransferase (EC 2.7.2.8), encoded by BCA_4243 or MetaCyc_GH22_4179_MONOMER. KEGG R02649.

Subsystem: Arginine and proline metabolism